blankName (saracardoso/Metabolic_Models): Glycosphingolipid biosynthesis-lacto and neolacto series
Organism: Homo sapiens
40 reactions and 25 genes.

- LacCer pool + UDP-N-acetylglucosamine -> H+ + lc3Cer + UDP in the cytosol. MAR00859 (EC 2.4.1.206), encoded by B3GNT5.
- lc3Cer + UDP-galactose -> H+ + lc4Cer + UDP in the cytosol. MAR00860 (EC 2.4.1.86), encoded by B3GALT2 or B3GALT1 or B3GALT5. Closed in the default model.
- GDP-L-fucose + lc4Cer -> GDP + H+ + IV2Fuc-Lc4Cer in the cytosol. MAR00864 (EC 2.4.1.69), encoded by FUT1 or FUT2. Closed in the default model.
- IV2Fuc-Lc4Cer + UDP-N-acetyl-D-galactosamine -> H+ + type I A glycolipid + UDP in the cytosol. MAR00867 (EC 2.4.1.40), encoded by ABO. Closed in the default model.
- GDP-L-fucose + type I A glycolipid -> fucacgalfucgalacglcgalgluside heparan sulfate + GDP + H+ in the cytosol. MAR00870 (EC 2.4.1.65), encoded by FUT5 or FUT6 or FUT3. Closed in the default model.
- IV2Fuc-Lc4Cer + UDP-galactose -> H+ + type I B glycolipid + UDP in the cytosol. MAR00868 (EC 2.4.1.37), encoded by ABO. Closed in the default model.
- lc4Cer + UDP-galactose -> G00038 + H+ + UDP in the cytosol. MAR00865 (EC 2.4.1.87), encoded by GBGT1. Closed in the default model.
- G00038 + GDP-L-fucose -> GDP + H+ + type I B glycolipid in the cytosol. MAR00866 (EC 2.4.1.69), encoded by FUT1 or FUT2. Closed in the default model.
- lc3Cer + UDP-galactose -> H+ + paragloboside + UDP in the cytosol. MAR00875 (EC 2.4.1.-), encoded by B4GALT1 or B4GALT2 or B4GALT4 or B4GALT3.
- CMP-N-acetylneuraminate + paragloboside -> CMP + H+ + sialyl-3-paragloboside in the cytosol. MAR00876 (EC 2.4.99.10), encoded by ST3GAL6.
- CMP-N-acetylneuraminate + sialyl-3-paragloboside -> 3,8-LD1 + CMP + H+ in the cytosol. MAR00877 (EC 2.4.99.8), encoded by ST8SIA1.
- GDP-L-fucose + sialyl-3-paragloboside -> GDP + H+ + IV3NeuAc,III3Fuc-nLc4Cer in the cytosol. MAR00878 (EC 2.4.1.152, 2.4.1.-), encoded by FUT9 or FUT7 or FUT4. Closed in the default model.
- GDP-L-fucose + paragloboside -> GDP + H+ + IV2Fuc-nLc4Cer in the cytosol. MAR00883 (EC 2.4.1.69), encoded by FUT1 or FUT2. Closed in the default model.
- IV2Fuc-nLc4Cer + UDP-N-acetyl-D-galactosamine -> H+ + type II A antigen + UDP in the cytosol. MAR00884 (EC 2.4.1.40), encoded by ABO. Closed in the default model.
- type II A antigen + UDP-galactose -> G00057 + H+ + UDP in the cytosol. MAR00885 (EC 2.4.1.-), no gene assigned. Closed in the default model.
- G00057 + GDP-L-fucose -> GDP + H+ + type III H glycolipid in the cytosol. MAR00886 (EC 2.4.1.69), encoded by FUT1 or FUT2. Closed in the default model.
- type III H glycolipid + UDP-N-acetyl-D-galactosamine -> H+ + type III A glycolipid + UDP in the cytosol. MAR00887 (EC 2.4.1.40), encoded by ABO. Closed in the default model.
- paragloboside + UDP-N-acetylglucosamine -> H+ + nLc5Cer + UDP in the cytosol. MAR00889 (EC 2.4.1.149, 2.4.1.-), encoded by B3GNT2 or B4GAT1 or B3GNT4 or B3GNT3.
- nLc5Cer + UDP-galactose -> H+ + nLc6Cer + UDP in the cytosol. MAR00890 (EC 2.4.1.-), encoded by B4GALT1 or B4GALT2 or B4GALT4 or B4GALT3.
- nLc6Cer + UDP-N-acetylglucosamine -> H+ + nLc7Cer + UDP in the cytosol. MAR00891 (EC 2.4.1.149, 2.4.1.-), encoded by B3GNT2 or B4GAT1 or B3GNT4 or B3GNT3. Closed in the default model.
- nLc7Cer + UDP-galactose -> H+ + nLc8Cer + UDP in the cytosol. MAR00892 (EC 2.4.1.-), encoded by B3GNT3. Closed in the default model.
- GDP-L-fucose + nLc8Cer -> G00084 + GDP + H+ in the cytosol. MAR00893 (EC 2.4.1.152, 2.4.1.65, 2.4.1.-), encoded by FUT5 or FUT6 or FUT3 or FUT9 or FUT4. Closed in the default model.
- G00084 + GDP-L-fucose -> G00085 + GDP + H+ in the cytosol. MAR00894 (EC 2.4.1.152, 2.4.1.65, 2.4.1.-), encoded by FUT5 or FUT6 or FUT3 or FUT9 or FUT4. Closed in the default model.
- G00085 + GDP-L-fucose -> G00086 + GDP + H+ in the cytosol. MAR00895 (EC 2.4.1.152, 2.4.1.65, 2.4.1.-), encoded by FUT5 or FUT6 or FUT3 or FUT9 or FUT4. Closed in the default model.
- GDP-L-fucose + nLc6Cer -> GDP + H+ + VI2Fuc-nLc6 in the cytosol. MAR00898 (EC 2.4.1.69), encoded by FUT1 or FUT2. Closed in the default model.
- GDP-L-fucose + VI2Fuc-nLc6 -> G00081 + GDP + H+ in the cytosol. MAR00899 (EC 2.4.1.152, 2.4.1.65, 2.4.1.-), encoded by FUT5 or FUT6 or FUT3 or FUT9 or FUT4. Closed in the default model.
- G00081 + GDP-L-fucose -> G00082 + GDP + H+ in the cytosol. MAR00900 (EC 2.4.1.152, 2.4.1.65, 2.4.1.-), encoded by FUT5 or FUT6 or FUT3 or FUT9 or FUT4. Closed in the default model.
- UDP-galactose + VI2Fuc-nLc6 -> G00083 + H+ + UDP in the cytosol. MAR00901 (EC 2.4.1.37), encoded by ABO. Closed in the default model.
- UDP-N-acetyl-D-galactosamine + VI2Fuc-nLc6 -> G00072 + H+ + UDP in the cytosol. MAR00902 (EC 2.4.1.40), encoded by ABO. Closed in the default model.
- G00072 + UDP-galactose -> G00073 + H+ + UDP in the cytosol. MAR00903 (EC 2.4.1.-), no gene assigned. Closed in the default model.
- G00073 + GDP-L-fucose -> G00074 + GDP + H+ in the cytosol. MAR00904 (EC 2.4.1.69), encoded by FUT1 or FUT2. Closed in the default model.
- G00074 + UDP-N-acetyl-D-galactosamine -> H+ + type IIIAb + UDP in the cytosol. MAR00905 (EC 2.4.1.40), encoded by ABO. Closed in the default model.
- nLc6Cer + UDP-N-acetylglucosamine -> G00077 + H+ + UDP in the cytosol. MAR00906 (EC 2.4.1.150), encoded by GCNT2.
- G00077 + UDP-galactose -> H+ + iso-nLc8Cer + UDP in the cytosol. MAR00907 (EC 2.4.1.-), no gene assigned.
- GDP-L-fucose + iso-nLc8Cer -> GDP + H+ + monofucosyllactoisooctaosylceramide in the cytosol. MAR00908 (EC 2.4.1.69), encoded by FUT1 or FUT2.
- GDP-L-fucose + monofucosyllactoisooctaosylceramide -> G00079 + GDP + H+ in the cytosol. MAR00909 (EC 2.4.1.69), encoded by FUT1 or FUT2.
- CMP-N-acetylneuraminate + nLc6Cer -> CMP + H+ + VI3NeuAc-nLc6Cer in the cytosol. MAR00910 (EC 2.4.99.10), encoded by ST3GAL6. Closed in the default model.
- GDP-L-fucose + nLc6Cer -> GDP + H+ + III3Fuc-nLc6Cer in the cytosol. MAR00911 (EC 2.4.1.152, 2.4.1.65, 2.4.1.-), encoded by FUT5 or FUT6 or FUT3 or FUT9 or FUT4. Closed in the default model.
- G00040 + GDP + H+ -> GDP-L-fucose + type I B glycolipid in the cytosol. MAR00873 (EC 2.4.1.65), encoded by FUT5 or FUT6 or FUT3. Closed in the default model.
- sphingosine + UDP-galactose <-> H+ + psychosine + UDP in the cytosol. MAR00912 (EC 2.4.1.23), no gene assigned.

Genes: B3GNT5, B3GALT2, B3GALT1, B3GALT5, FUT1, FUT2, GBGT1, ABO, FUT5, FUT6, FUT3, B4GALT1, B4GALT2, B4GALT4, B4GALT3, ST3GAL6, ST8SIA1, FUT9, FUT7, FUT4, B3GNT2, B4GAT1, B3GNT4, B3GNT3, GCNT2